A KEGG organism pathway
Organism: Xylella fastidiosa subsp. fastidiosa GB514 (Prokaryotes > Bacteria > other Gammaproteobacteria > Xylella)
Genes are placed on KEGG's reference pathway by orthology. The organism may not use every step.

## Reaction sequence 1
Step 1: Sulfate => Adenylyl sulfate. ATP + Sulfate <=> Diphosphate + Adenylyl sulfate (R00529, EC 2.7.7.4). Catalysed by bifunctional enzyme CysN/CysC: XFLM_09185; sulfate adenylyltransferase subunit 2: XFLM_09180.
Step 2: Adenylyl sulfate => 3'-Phosphoadenylyl sulfate. ATP + Adenylyl sulfate <=> ADP + 3'-Phosphoadenylyl sulfate (R00509, EC 2.7.1.25). Catalysed by bifunctional enzyme CysN/CysC: XFLM_09185.
Step 3: 3'-Phosphoadenylyl sulfate => Sulfite. Thioredoxin + 3'-Phosphoadenylyl sulfate <=> Thioredoxin disulfide + Sulfite + Adenosine 3',5'-bisphosphate (R02021, EC 1.8.4.8). Catalysed by phosphoadenosine phosphosulfate reductase: XFLM_09160.
Step 4: Sulfite => Hydrogen sulfide. Hydrogen sulfide + 3 NADP+ + 3 H2O <=> Sulfite + 3 NADPH + 3 H+ (R00858, EC 1.8.1.2). Catalysed by sulfite reductase (NADPH) flavoprotein alpha-component: XFLM_09175.

## Further reactions
  Hydrogen sulfide => L-Cysteine. O-Acetyl-L-serine + Hydrogen sulfide <=> L-Cysteine + Acetate (R00897, EC 2.5.1.47). Catalysed by cysteine synthase: XFLM_05760.

This pathway is Sulfur cycle - Xylella fastidiosa subsp. fastidiosa GB514.
KEGG pathway xff01320
Class: Pathway map
